One subsystem of KBase model GCF_000196395.1, a genome-scale metabolic model of Aeromonas salmonicida subsp. salmonicida A449: 23 reactions and 15 genes.
The model file names no subsystems; reactions are grouped by the subsystem or pathway that their identifiers have in BiGG, VMH, KEGG or MetaCyc, so a group may be only a fragment of its pathway.

- 4 H+ + UroporphyrinogenI <-> 4 CO2 + CoproporphyrinogenI in the cytosol. Uroporphyrinogen I carboxy-lyase (EC 4.1.1.37), encoded by ASA_RS03955.
- ATP + (R)-1-Aminopropan-2-yl phosphate + Adenosylcobyric acid <-> ADP + Phosphate + H+ + Adenosyl cobinamide phosphate in the cytosol. adenosylcobyric acid:(R)-1-aminopropan-2-yl phosphate ligase (EC 6.3.1.10), encoded by ASA_RS13240.
- GTP + Adenosyl cobinamide phosphate -> PPi + H+ + Adenosylcobinamide-GDP in the cytosol. Adenosyl cobinamide phosphate guanyltransferase (EC 2.7.7.62), no gene assigned.
- alpha-Ribazole + Adenosylcobinamide-GDP -> H+ + GMP + Calomide in the cytosol. Adenosylcobalamin 5'-phosphate synthase (EC 2.7.8.26), no gene assigned.
- 2 5-Aminolevulinate -> 2 H2O + H+ + Porphobilinogen in the cytosol. 5-aminolevulinate hydro-lyase (adding 5-aminolevulinate and cyclizing; porphobilinogen-forming) (EC 4.2.1.24), encoded by ASA_RS21290.
- H2O + 4 Porphobilinogen -> 4 NH3 + Hydroxymethylbilane in the cytosol. porphobilinogen:(4-[2-carboxyethyl]-3-[carboxymethyl]pyrrol-2-yl)methyltransferase (hydrolysing) (EC 2.5.1.61, 4.3.1.8), encoded by ASA_RS19215.
- Hydroxymethylbilane <-> H2O + UroporphyrinogenIII in the cytosol. Hydroxymethylbilane hydro-lyase(cyclizing) (EC 4.2.1.75), encoded by ASA_RS19220.
- 4 H+ + UroporphyrinogenIII <-> 4 CO2 + CoproporphyrinogenIII in the cytosol. Uroporphyrinogen-III carboxy-lyase (EC 4.1.1.37), encoded by ASA_RS03955.
- 2 S-Adenosyl-L-methionine + CoproporphyrinogenIII <-> 2 CO2 + 2 L-Methionine + ProtoporphyrinogenIX + 2 5'-Deoxyadenosine in the cytosol. coproporphyrinogen-III:S-adenosyl-L-methionine oxidoreductase(decarboxylating) (EC 1.3.98.3, 1.3.99.22), encoded by ASA_RS20425.
- O2 + 2 H+ + CoproporphyrinogenIII <-> 2 H2O + 2 CO2 + ProtoporphyrinogenIX in the cytosol. Coproporphyrinogen:oxygen oxidoreductase(decarboxylating) (EC 1.3.3.3), encoded by ASA_RS20460.
- 5-Aminolevulinate <-> L-Glutamate1-semialdehyde in the cytosol. (S)-4-Amino-5-oxopentanoate 4,5-aminomutase (EC 5.4.3.8), encoded by ASA_RS04095.
- NADPH + H+ + L-Glutamyl-tRNA-Glu <-> NADP + L-Glutamate1-semialdehyde + tRNA-Glu in the cytosol. L-glutamate-semialdehyde: NADP+ oxidoreductase(L-glutamyl-tRNA(Glu)-forming) (EC 1.2.1.70), encoded by ASA_RS05960.
- ATP + L-Glutamate + tRNA-Glu -> PPi + AMP + H+ + L-Glutamyl-tRNA-Glu in the cytosol. L-Glutamate:tRNA(Glu) ligase (AMP-forming) (EC 6.1.1.17, 6.1.1.24), encoded by ASA_RS04445.
- 2 H+ + Siroheme <-> Sirohydrochlorin + Fe2+ in the cytosol. S-Adenosyl-L-methionine:uroporphyrin-III C-methyltransferase (EC 4.99.1.4), encoded by ASA_RS01090 and ASA_RS17505.
- O2 + 4 H+ + 4 Fe2+ <-> 2 H2O + 4 fe3 in the cytosol. Fe(II):oxygen oxidoreductase (EC 1.16.3.1), encoded by ASA_RS16010.
- Protoporphyrin + Fe2+ <-> Heme + 2 H+ in the cytosol. protoheme ferro-lyase (protoporphyrin-forming) (EC 4.99.1.1), encoded by ASA_RS09165.
- H2O + Heme + Farnesyldiphosphate <-> PPi + H+ + hemeO in the cytosol. protoheme IX farnesyltransferase (EC 2.5.1.-), encoded by ASA_RS14735.
- ATP + 1-Aminopropan-2-ol + Adenosylcobyric acid <-> ADP + Phosphate + H+ + Adenosyl cobinamide in the cytosol. adenosylcobyric acid:(R)-1-aminopropan-2-ol ligase (ADP-forming) (EC 6.3.1.10), encoded by ASA_RS13240.
- GTP + Adenosyl cobinamide -> GDP + H+ + Adenosyl cobinamide phosphate in the cytosol. rxn04413 (EC 2.7.1.156), no gene assigned.
- NAD + Precorrin 2 -> NADH + 2 H+ + Sirohydrochlorin in the cytosol. S-Adenosyl-L-methionine:uroporphyrin-III C-methyltransferase (EC 1.3.1.76), no gene assigned.
- ATP + H+ + Cobinamide -> Triphosphate + Adenosyl cobinamide in the cytosol. ATP:cobinamide Cobeta-adenosyltransferase (EC 2.5.1.17), no gene assigned.
- Nicotinate ribonucleotide + Dimethylbenzimidazole -> H+ + Niacin + alpha-Ribazole 5'-phosphate in the cytosol. Nicotinate-nucleotide:dimethylbenzimidazole phospho-D-ribosyltransferase (EC 2.4.2.21), no gene assigned.
- H2O + alpha-Ribazole 5'-phosphate -> Phosphate + alpha-Ribazole in the cytosol. alpha-ribazole 5-phosphate phosphatase (EC 3.1.3.73), no gene assigned.

Subsystem: Porphyrin and chlorophyll metabolism